Cardiolipin Biosynthesis CL(20:5(5Z,8Z,11Z,14Z,17Z)/14:0/20:5(5Z,8Z,11Z,14Z,17Z)/20:3(11Z,14Z,17Z)) (SMP0229497)

Organism: Homo sapiens
Category: Metabolite Pathway / Metabolic

Description
Cardiolipin (CL) is an important component of the inner mitochondrial membrane where it constitutes about 20% of the total lipid composition. It is essential for the optimal function of numerous enzymes that are involved in mitochondrial energy metabolism (Wikipedia). Cardiolipin biosynthesis occurs mainly in the mitochondria, but there also exists an alternative synthesis route for CDP-diacylglycerol that takes place in the endoplasmic reticulum. This second route may supplement this pathway. All membrane-localized enzymes are coloured dark green in the image. First, dihydroxyacetone phosphate (or glycerone phosphate) from glycolysis is used by the cytosolic enzyme glycerol-3-phosphate dehydrogenase [NAD(+)] to synthesize sn-glycerol 3-phosphate. Second, the mitochondrial outer membrane enzyme glycerol-3-phosphate acyltransferase esterifies an acyl-group to the sn-1 position of sn-glycerol 3-phosphate to form 1-acyl-sn-glycerol 3-phosphate (lysophosphatidic acid or LPA). Third, the enzyme 1-acyl-sn-glycerol-3-phosphate acyltransferase converts LPA into phosphatidic acid (PA or 1,2-diacyl-sn-glycerol 3-phosphate) by esterifying an acyl-group to the sn-2 position of the glycerol backbone. PA is then transferred to the inner mitochondrial membrane to continue cardiolipin synthesis. Fourth, magnesium-dependent phosphatidate cytidylyltransferase catalyzes the conversion of PA into CDP-diacylglycerol. Fifth, CDP-diacylglycerol--glycerol-3-phosphate 3-phosphatidyltransferase synthesizes phosphatidylglycerophosphate (PGP). Sixth, phosphatidylglycerophosphatase and protein-tyrosine phosphatase dephosphorylates PGP to form phosphatidylglycerol (PG). Last, cardiolipin synthase catalyzes the synthesis of cardiolipin by transferring a phosphatidyl group from a second CDP-diacylglycerol to PG. It requires a divalent metal cation cofactor.

Reactions among these elements
1. Dihydroxyacetone phosphate + NADH => Glycerol 3-phosphate + NAD; catalyst: Glycerol-3-phosphate dehydrogenase [NAD(+)], cytoplasmic (GPD1)
2. Eicosapentaenoyl-CoA + Glycerol 3-phosphate => Coenzyme A + LysoPA(20:5(5Z,8Z,11Z,14Z,17Z)/0:0); catalyst: Glycerol-3-phosphate acyltransferase (GPAM)

Proteins
Glycerol-3-phosphate dehydrogenase [NAD(+)], cytoplasmic (GPD1, P21695); 1-Acyl-sn-glycerol-3-phosphate acyltransferase epsilon (AGPAT5, Q9NUQ2); Phosphatidate cytidylyltransferase 2 (CDS2, O95674); CDP-diacylglycerol--glycerol-3-phosphate 3-phosphatidyltransferase, mitochondrial (PGS1, Q32NB8); Phosphatidylglycerophosphatase and protein-tyrosine phosphatase 1 (PTPMT1, Q8WUK0); Cardiolipin synthase (CRLS1, Q9UJA2); Glycerol-3-phosphate acyltransferase

Genes in the diagram
GPAM

Metabolites
Coenzyme A; Cytidine monophosphate; Cytidine triphosphate; Dihydroxyacetone phosphate; Eicosapentaenoyl-CoA; Glycerol 3-phosphate; Hydrogen Ion; LysoPA(20:5(5Z,8Z,11Z,14Z,17Z)/0:0); NAD; NADH; PA(20:5(5Z,8Z,11Z,14Z,17Z)/14:0); PG(16:0/16:0); Phosphate; Pyrophosphate; Tetradecanoyl-CoA ; Water

References
PMID 16678169, PMID 21173190, PMID 22409430, PMID 18238778, PMID 24549054, PMID 7772607, PMID 14702039, PMID 17974005